# Degradation of aromatic compounds - Phaeoacremonium minimum
KEGG pathway tmn01220
Organism: Phaeoacremonium minimum (Eukaryotes > Fungi > Ascomycetes > Sordariomycetes)
Derived from the reference map by orthology, which does not show that the pathway is active here.
Class: Pathway map

Reactions
  2-Carboxy-2,5-dihydro-5-oxofuran-2-acetate => 2-Oxo-2,3-dihydrofuran-5-acetate. 2-Carboxy-2,5-dihydro-5-oxofuran-2-acetate <=> 2-Oxo-2,3-dihydrofuran-5-acetate + CO2 (R03470, EC 4.1.1.44). Catalysed by 4-carboxymuconolactone decarboxylase: UCRPA7_3998.
  Phenol => 4-Hydroxybenzoate. 4-Hydroxybenzoate <=> Phenol + CO2 (R01238, EC 4.1.1.61). Catalysed by flavin prenyltransferase: UCRPA7_1729.
  epsilon-Caprolactone => 6-Hydroxyhexanoic acid. epsilon-Caprolactone + H2O <=> 6-Hydroxyhexanoic acid (R03751, EC 3.1.1.17). Catalysed by gluconolactonase: UCRPA7_2620, UCRPA7_3427, UCRPA7_4284, UCRPA7_4389.
  6-Hydroxyhexanoic acid => Adipate semialdehyde. 6-Hydroxyhexanoic acid + NADP+ <=> Adipate semialdehyde + NADPH + H+ (R05231, EC 1.1.1.2). Catalysed by alcohol dehydrogenase (NADP+): UCRPA7_1161, UCRPA7_2352, UCRPA7_4521, UCRPA7_4615, UCRPA7_7178, UCRPA7_7394.
  2,4-Dichlorophenoxyacetate => 2,4-Dichlorophenol. 2,4-Dichlorophenoxyacetate + 2-Oxoglutarate + Oxygen <=> 2,4-Dichlorophenol + Glyoxylate + Succinate + CO2 (R05419, EC 1.14.11.-). Catalysed by 2,4-dichlorophenoxyacetate dioxygenase: UCRPA7_4074.
  4-Chlorophenoxyacetate => 4-Chlorophenol. 4-Chlorophenoxyacetate + 2-Oxoglutarate + Oxygen <=> 4-Chlorophenol + Glyoxylate + Succinate + CO2 (R05493, EC 1.14.11.-). Catalysed by 2,4-dichlorophenoxyacetate dioxygenase: UCRPA7_4074.
  1-Hydroxymethylnaphthalene => 1-Naphthaldehyde. 1-Hydroxymethylnaphthalene + NAD+ <=> 1-Naphthaldehyde + NADH + H+ (R06917, EC 1.1.1.1). Catalysed by S-(hydroxymethyl)glutathione dehydrogenase / alcohol dehydrogenase: UCRPA7_7473; alcohol dehydrogenase, propanol-preferring: UCRPA7_249, UCRPA7_837.
  (2-Naphthyl)methanol => 2-Naphthaldehyde. (2-Naphthyl)methanol + NAD+ <=> 2-Naphthaldehyde + NADH + H+ (R06927, EC 1.1.1.1). Catalysed by S-(hydroxymethyl)glutathione dehydrogenase / alcohol dehydrogenase: UCRPA7_7473; alcohol dehydrogenase, propanol-preferring: UCRPA7_249, UCRPA7_837.
